Arginine biosynthesis in Saccharomyces cerevisiae S288C
Subsystem of The Consensus Genome-Scale Metabolic Model of Yeast (hongzhonglu/digital_cell_course), a genome-scale metabolic model of Saccharomyces cerevisiae S288C. It holds 8 reactions and 7 genes.

1. acetylglutamate kinase, EC 1.2.1.38, 2.7.2.8
   ATP + N-acetyl-L-glutamate => ADP + N-acetyl-L-gamma-glutamyl phosphate  (mitochondrion)
   Genes: ARG56 [YER069W]

2. N-acetyl-g-glutamyl-phosphate reductase, EC 1.2.1.38, 2.7.2.8
   H+ + N-acetyl-L-gamma-glutamyl phosphate + NADPH => 2-acetamido-5-oxopentanoate + NADP(+) + phosphate  (mitochondrion)
   Genes: ARG56 [YER069W]

3. acteylornithine transaminase, EC 2.6.1.11
   2-acetamido-5-oxopentanoate + L-glutamate => 2-oxoglutarate + N(2)-acetyl-L-ornithine  (mitochondrion)
   Genes: ARG8 [YOL140W]

4. ornithine transacetylase, EC 2.3.1.1, 2.3.1.35
   L-glutamate + N(2)-acetyl-L-ornithine => N-acetyl-L-glutamate + ornithine  (mitochondrion)
   Genes: ARG7 [YMR062C]

5. arginase, EC 3.5.3.1
   H2O + L-arginine => ornithine + urea  (cytoplasm)
   Genes: CAR1 [YPL111W]

6. ornithine carbamoyltransferase, EC 2.1.3.3
   carbamoyl phosphate + ornithine => H+ + L-citrulline + phosphate  (cytoplasm)
   Genes: ARG3 [YJL088W]

7. argininosuccinate synthase, EC 6.3.4.5
   ATP + L-aspartate + L-citrulline <=> (N(omega)-L-arginino)succinic acid + AMP + diphosphate + H+  (cytoplasm)
   Genes: ARG1 [YOL058W]
   Evidence: PMID 35347
   Note: MetaNetX ID curated (PR #220)

8. argininosuccinate lyase, EC 4.3.2.1
   (N(omega)-L-arginino)succinic acid <=> fumarate + L-arginine  (cytoplasm)
   Genes: ARG4 [YHR018C]
   Note: MetaNetX ID curated (PR #220)

Genes: ARG56, ARG8, CAR1, ARG4, ARG1, ARG3, ARG7